A KEGG organism pathway
Organism: Pseudomonas sp. Y39-6 (Prokaryotes > Bacteria > other Gammaproteobacteria > Pseudomonas)
Genes are placed on KEGG's reference pathway by orthology. The organism may not use every step.

## Genes
HXW90_12760: glycosyltransferase WbuB [K03208]
HXW90_12735: putative colanic acid biosynthesis acetyltransferase [K03818; EC 2.3.1.-]
HXW90_05540: glycosyltransferase family 2 protein [K19290; EC 2.4.1.33]
HXW90_05535: PilZ domain-containing protein [K19291; EC 2.4.1.33]
HXW90_05505: MBOAT family protein [K19294]
HXW90_05500: alginate O-acetyltransferase [K19295]
HXW90_05495: alginate O-acetyltransferase AlgF [K19296]
HXW90_05515: alginate O-acetyltransferase [K19293]
pgaC (HXW90_00830): (GenBank) poly-beta-1,6 N-acetyl-D-glucosamine synthase [K11936; EC 2.4.1.-]
pgaD (HXW90_00835): (GenBank) poly-beta-1,6-N-acetyl-D-glucosamine biosynthesis protein PgaD [K11937]
HXW90_01150: serine acetyltransferase [K00640; EC 2.3.1.30]
HXW90_09045: serine acetyltransferase [K00640; EC 2.3.1.30]
HXW90_23630: serine acetyltransferase [K00640; EC 2.3.1.30]
cysE (HXW90_25900): (GenBank) serine O-acetyltransferase [K00640; EC 2.3.1.30]

This pathway is Exopolysaccharide biosynthesis - Pseudomonas sp. Y39-6.
KEGG pathway psyq00543
Class: Metabolism > Glycan biosynthesis and metabolism

Extracellular polysaccharides or exopolysaccharides (EPS) are diverse macromolecules synthesized by microorganisms and secreted into the surrounding environment. Major parts of biofilms for bacterial communities are formed by exopolysaccharides, such as colonic acid, alginate, Psl polysaccharide, poly-N-acetyl-glucosamine and vibrio polysaccharide. Other examples of EPSs include amylovoran and stewartan in plant-pathogenic bacteria, as well as industrially used xanthan.
